AGORA2 Alistipes nov ERR2221210: Cholesterol metabolism
Organism: Alistipes nov ERR2221210
4 reactions and 2 genes.

reaction | equation | compartment | EC | gene rule | PMID
DMATT: Dimethylallyltranstransferase | Dimethylallyl diphosphate + Isopentenyl diphosphate → Geranyl diphosphate + Diphosphate | cytosol | 2.5.1.1 | ERR2221210.contigs.RAST.CDS.413 and unknown genes | -
GRTT: Geranyltranstransferase | Geranyl diphosphate + Isopentenyl diphosphate → Farnesyl diphosphate + Diphosphate | cytosol | 2.5.1.10 | unknown gene and ERR2221210.contigs.RAST.CDS.413 and unknown genes | -
FRTT: Farnesyltranstransferase | Farnesyl diphosphate + Isopentenyl diphosphate → 2-trans,6-trans,10-trans-geranylgeranyl diphosphate(3-) + Diphosphate | cytosol | 2.5.1.29 | ERR2221210.contigs.RAST.CDS.413 | -
FT: Farnesyltranstransferase (Trans, Trans, Cis-Geranylgeranyl Diphosphate-Generating) | Farnesyl diphosphate + Isopentenyl diphosphate → Diphosphate + trans,trans,cis-Geranylgeranyl diphosphate | cytosol | 2.5.1.- | ERR2221210.contigs.RAST.CDS.17 | -

Genes: ERR2221210.contigs.RAST.CDS.413, ERR2221210.contigs.RAST.CDS.17